# Cardiolipin Biosynthesis CL(16:0/22:5(4Z,7Z,10Z,13Z,16Z)/20:5(5Z,8Z,11Z,14Z,17Z)/18:2(9Z,12Z)) (SMP0207948)

Organism: Homo sapiens
Category: Metabolite Pathway / Metabolic

## Summary
Cardiolipin (CL) is an important component of the inner mitochondrial membrane where it constitutes about 20% of the total lipid composition. It is essential for the optimal function of numerous enzymes that are involved in mitochondrial energy metabolism (Wikipedia). Cardiolipin biosynthesis occurs mainly in the mitochondria, but there also exists an alternative synthesis route for CDP-diacylglycerol that takes place in the endoplasmic reticulum. This second route may supplement this pathway. All membrane-localized enzymes are coloured dark green in the image. First, dihydroxyacetone phosphate (or glycerone phosphate) from glycolysis is used by the cytosolic enzyme glycerol-3-phosphate dehydrogenase [NAD(+)] to synthesize sn-glycerol 3-phosphate. Second, the mitochondrial outer membrane enzyme glycerol-3-phosphate acyltransferase esterifies an acyl-group to the sn-1 position of sn-glycerol 3-phosphate to form 1-acyl-sn-glycerol 3-phosphate (lysophosphatidic acid or LPA). Third, the enzyme 1-acyl-sn-glycerol-3-phosphate acyltransferase converts LPA into phosphatidic acid (PA or 1,2-diacyl-sn-glycerol 3-phosphate) by esterifying an acyl-group to the sn-2 position of the glycerol backbone. PA is then transferred to the inner mitochondrial membrane to continue cardiolipin synthesis. Fourth, magnesium-dependent phosphatidate cytidylyltransferase catalyzes the conversion of PA into CDP-diacylglycerol. Fifth, CDP-diacylglycerol--glycerol-3-phosphate 3-phosphatidyltransferase synthesizes phosphatidylglycerophosphate (PGP). Sixth, phosphatidylglycerophosphatase and protein-tyrosine phosphatase dephosphorylates PGP to form phosphatidylglycerol (PG). Last, cardiolipin synthase catalyzes the synthesis of cardiolipin by transferring a phosphatidyl group from a second CDP-diacylglycerol to PG. It requires a divalent metal cation cofactor.

## Proteins
Glycerol-3-phosphate dehydrogenase [NAD(+)], cytoplasmic (GPD1, P21695); 1-Acyl-sn-glycerol-3-phosphate acyltransferase epsilon (AGPAT5, Q9NUQ2); Phosphatidate cytidylyltransferase 2 (CDS2, O95674); CDP-diacylglycerol--glycerol-3-phosphate 3-phosphatidyltransferase, mitochondrial (PGS1, Q32NB8); Phosphatidylglycerophosphatase and protein-tyrosine phosphatase 1 (PTPMT1, Q8WUK0); Cardiolipin synthase (CRLS1, Q9UJA2); Glycerol-3-phosphate acyltransferase

## Genes in the diagram
GPAM

## Metabolites
CDP-DG(16:0/22:5(4Z,7Z,10Z,13Z,16Z)); Coenzyme A; Cytidine monophosphate; Cytidine triphosphate; Dihydroxyacetone phosphate; Glycerol 3-phosphate; Hydrogen Ion; LysoPA(16:0/0:0); NAD; NADH; Osbondoyl-CoA; PA(16:0/22:5(4Z,7Z,10Z,13Z,16Z)); PG(16:0/16:0); PGP(16:0/22:5(4Z,7Z,10Z,13Z,16Z)); Phosphate; Pyrophosphate; Water

## Reactions among these elements
1. Dihydroxyacetone phosphate + NADH => Glycerol 3-phosphate + NAD; catalysed by Glycerol-3-phosphate dehydrogenase [NAD(+)], cytoplasmic (GPD1)
2. LysoPA(16:0/0:0) + Osbondoyl-CoA => PA(16:0/22:5(4Z,7Z,10Z,13Z,16Z)) + Coenzyme A; catalysed by 1-Acyl-sn-glycerol-3-phosphate acyltransferase epsilon (AGPAT5)
3. Cytidine triphosphate + PA(16:0/22:5(4Z,7Z,10Z,13Z,16Z)) => Pyrophosphate + CDP-DG(16:0/22:5(4Z,7Z,10Z,13Z,16Z)); catalysed by Phosphatidate cytidylyltransferase 2 (CDS2)
4. CDP-DG(16:0/22:5(4Z,7Z,10Z,13Z,16Z)) + Glycerol 3-phosphate => PGP(16:0/22:5(4Z,7Z,10Z,13Z,16Z)) + Cytidine monophosphate; catalysed by CDP-diacylglycerol--glycerol-3-phosphate 3-phosphatidyltransferase, mitochondrial (PGS1)

## References
PMID 16678169, PMID 21173190, PMID 22409430, PMID 16460752, PMID 24549054, PMID 7772607, PMID 14702039, PMID 17974005